Path2Models BMID000000142279: Carbon fixation pathways in prokaryotes
Organism: Taylorella equigenitalis 14/56
18 reactions and 28 genes.
The model assigns no subsystems; reactions are grouped by the KEGG pathway of their KEGG reaction, so a group may be only a fragment of its pathway. Arrows are two-way because the pipeline did not curate directions.

1. Succinate:CoA ligase (ADP-forming), EC 6.2.1.4, 6.2.1.5
   ADP + phosphate + succinyl-CoA(5-) <=> CoA + succinate(2-) + ATP  (intracellular)
   Genes: KUK_1263 or KUK_1264

2. Succinate:(acceptor) oxidoreductase, EC 1.3.5.1, 1.3.99.1
   H(+) + succinate(2-) + FAD <=> H(+) + FADH2 + fumarate(2-)  (intracellular)
   Genes: KUK_1302 or KUK_1303 or KUK_1304 or KUK_1305

3. (S)-malate hydro-lyase (fumarate-forming), EC 4.2.1.2
   H2O + fumarate(2-) <=> (S)-malate  (intracellular)
   Genes: KUK_0125

4. (S)-malate:NAD+ oxidoreductase, EC 1.1.1.299, 1.1.1.37, 1.1.1.38
   H(+) + NADH(2-) + oxaloacetate <=> NAD(+) + (S)-malate  (intracellular)
   Genes: KUK_1306

5. succinyl-CoA:malate CoA-transferase, EC 2.8.3.-
   succinyl-CoA(5-) + (S)-malate <=> (S)-malyl-CoA + succinate(2-)  (intracellular)
   Genes: KUK_1263 or KUK_1264

6. isocitrate hydro-lyase (cis-aconitate-forming), EC 4.2.1.3
   H2O + cis-aconitate(3-) <=> isocitrate(3-)  (intracellular)
   Genes: KUK_0483

7. Isocitrate:NADP+ oxidoreductase (decarboxylating), EC 1.1.1.42
   CO(2) + 2-oxoglutarate + NADPH <=> NADP(+) + isocitrate(3-)  (intracellular)
   Genes: KUK_0129

8. 5,10-methylenetetrahydrofolate:NADP+ oxidoreductase, EC 1.5.1.5
   (6R)-5,10-methylenetetrahydrofolate + NADP(+) <=> (6R)-5,10-methenyltetrahydrofolate + NADPH  (intracellular)
   Genes: KUK_0616

9. 5,10-Methenyltetrahydrofolate 5-hydrolase (decyclizing), EC 3.5.4.9, 6.3.4.3
   H2O + (6R)-5,10-methenyltetrahydrofolate <=> H(+) + 10-formyltetrahydrofolate(2-)  (intracellular)
   Genes: KUK_0616

10. Formate:tetrahydrofolate ligase (ADP-forming), EC 3.5.4.9, 6.3.4.3
   ATP + formate + (6S)-5,6,7,8-tetrahydrofolate <=> 10-formyltetrahydrofolate(2-) + ADP + phosphate  (intracellular)
   Genes: KUK_1335 or KUK_1509

11. citrate hydro-lyase (cis-aconitate-forming), EC 4.2.1.3, 4.2.1.4
   H2O + cis-aconitate(3-) <=> citrate  (intracellular)
   Genes: KUK_0483

12. acetyl-CoA:oxaloacetate C-acetyltransferase [(pro-S)-carboxymethyl-forming, ADP-phosphorylating], EC 2.3.3.8, 4.1.3.6
   CoA + citrate + ATP <=> acetyl-CoA(4-) + oxaloacetate + ADP + phosphate  (intracellular)
   Genes: KUK_1300 or KUK_0903

13. Acetate:CoA ligase (AMP-forming), EC 6.2.1.1
   diphosphate(3-) + AMP + acetyl-CoA(4-) <=> CoA + acetate + ATP  (intracellular)
   Genes: KUK_0449

14. Acetyl-CoA:carbon-dioxide ligase (ADP-forming), EC 6.4.1.2
   H(+) + malonyl-CoA(5-) + ADP + phosphate <=> acetyl-CoA(4-) + ATP + bicarbonate  (intracellular)
   Genes: KUK_0066 or KUK_0275 or KUK_0276 or KUK_0467

15. pyruvate:ferredoxin 2-oxidoreductase (CoA-acetylating), EC 1.2.7.-, 1.2.7.1
   H(+) + CO(2) + reduced ferredoxin + acetyl-CoA(4-) <=> CoA + oxidized ferredoxin + pyruvate  (intracellular)
   Genes: KUK_0572 or KUK_0619 or KUK_0620 or KUK_0621

16. 2-oxoglutarate:ferredoxin oxidoreductase (decarboxylating), EC 1.2.7.3
   2 H(+) + CO(2) + 2 reduced ferredoxin + succinyl-CoA(5-) <=> CoA + 2 oxidized ferredoxin + 2-oxoglutarate  (intracellular)
   Genes: KUK_0570 or KUK_0571 or KUK_0572 or KUK_0621

17. ATP:pyruvate,water phosphotransferase, EC 2.7.9.2
   H2O + pyruvate + ATP <=> 2 H(+) + AMP + phosphoenolpyruvate + phosphate  (intracellular)
   Genes: KUK_0650

18. (3S)-citramalyl-CoA hydro-lyase (mesaconyl-C4-CoA-forming)
   (3S)-citramalyl-CoA(5-) <=> mesaconyl-C4-CoA + H2O  (intracellular)
   Genes: KUK_0905

Genes: KUK_0449, KUK_1263, KUK_1264, KUK_0125, KUK_0483, KUK_1306, KUK_0129, KUK_0650, KUK_0066, KUK_0275, KUK_0276, KUK_0467, KUK_1302, KUK_1303, KUK_1304, KUK_1305, KUK_0616, KUK_1335, KUK_1509, KUK_0572, KUK_0619, KUK_0620, KUK_0621, KUK_1300, KUK_0903, KUK_0570, KUK_0571, KUK_0905